One subsystem of blankName (saracardoso/Metabolic_Models), a genome-scale metabolic model of Homo sapiens: 61 reactions and 39 genes.

reaction | equation | compartment | EC | gene rule | PMID
MAR01305 | arachidonate + 2 O2 → prostaglandin G2 | endoplasmic reticulum | 1.14.99.1 | PTGS2 or PTGS1 | 4521806, 4776443
MAR01307 | 2 H+ + prostaglandin G2 → H2O + prostaglandin H2 | endoplasmic reticulum | 1.14.99.1 | PTGS2 or PTGS1 | 4514999
MAR01308 | prostaglandin H2 → prostaglandin I2 | endoplasmic reticulum | 5.3.99.4 | PTGIS | 15115769 Closed in the default model.
MAR01313 | prostaglandin H2 → thromboxane A2 | endoplasmic reticulum | 5.3.99.5 | TBXAS1 | 7925341, 11465543
MAR01315 | H2O + thromboxane A2 ⇌ thromboxane B2 | endoplasmic reticulum | - | - | -
MAR01310 | 6-oxo-prostaglandin F1alpha → H2O + prostaglandin I2 | endoplasmic reticulum | - | - | 10534257 Closed in the default model.
NAD Dependent 11-Hydroxythromboxane B2 Dehydrogenase | 11-dehydro-thromboxane B2 + H+ + NADH ⇌ NAD+ + thromboxane B2 | cytosol | - | - | -
MAR01319 | 6-oxo-prostaglandin E1 + H+ + NADH ⇌ 6-oxo-prostaglandin F1alpha + NAD+ | cytosol | - | - | -
MAR01318 | 6-oxo-prostaglandin F1alpha → H2O + prostaglandin I2 | cytosol | - | - | - Closed in the default model.
MAR01320 | 6-oxo-prostaglandin F1alpha + 2 H+ + 2 NADH ⇌ H2O + 2 NAD+ + prostaglandin F1alpha | cytosol | - | - | -
MAR01321 | H2O + prostaglandin A2 → prostaglandin E2 | cytosol | 4.2.1.- | RPP14 or SCARF2 | 10200320, 234423 Closed in the default model.
MAR01324 | H2O + prostaglandin B2 ⇌ prostaglandin E2 | cytosol | - | - | 11447235
MAR01341 | H2O + prostaglandin-PGE2-glyceryl ester ⇌ glycerol + H+ + prostaglandin E2 | cytosol | 3.1.-.- | - | 11447235
MAR01342 | H2O + prostaglandin-PGE2-1-glyceryl ester ⇌ glycerol + H+ + prostaglandin E2 | cytosol | 3.1.-.- | - | 11447235
MAR01343 | H2O + prostaglandin-PGE2-3-glyceryl ester ⇌ glycerol + H+ + prostaglandin E2 | cytosol | 3.1.-.- | - | 11447235
MAR01347 | 2-arachidonoylglycerol + H2O ⇌ arachidonate + glycerol + H+ | cytosol | 3.5.1.99 | FAAH | 12023533, 11585048
MAR01346 | arachidonate + ethanolamine → anandamide + H2O | cytosol | 3.5.1.99 | FAAH | 11585048, 12023533, 12060782, 11585048
MAR01364 | arachidonate + O2- → 12-peroxy-(5Z,8Z,10E,14Z)-eicosatetraenoate + H+ | cytosol | - | - | 2123555 Closed in the default model.
MAR01365 | 12-peroxy-(5Z,8Z,10E,14Z)-eicosatetraenoate + ascorbate + O2 → 11,15-cyclo-12,14-cycloperoxy-8-hydroperoxy-(5Z,9E)-eicosadienoate + monodehydroascorbate | cytosol | - | - | 2123555
MAR01366 | 11,15-cyclo-12,14-cycloperoxy-8-hydroperoxy-(5Z,9E)-eicosadienoate + 4 H+ ⇌ 11,15-cyclo-8,12,14-trihydroxy-(5Z,9E)-eicosadienoic acid + H2O | cytosol | - | - | 2123555
MAR01322 | prostaglandin A2 → prostaglandin C2 | cytosol | 5.3.-.- | - | 234423 Closed in the default model.
MAR01323 | prostaglandin B2 → prostaglandin C2 | cytosol | 5.3.3.9 | - | 234423 Closed in the default model.
MAR01328 | 15-keto-prostaglandin F2alpha + H+ + NADH ⇌ NAD+ + prostaglandin F2alpha | cytosol | - | - | -
MAR01325 | NAD+ + prostaglandin F2alpha → H+ + NADH + prostaglandin H2 | cytosol | 1.1.1.188 | AKR1C3 | -
MAR01312 | prostaglandin H2 → prostaglandin E2 | cytosol | 5.3.99.3 | PTGES3 or PTGES2 or PTGES | 10922363
MAR01330 | prostaglandin H2 → prostaglandin D2 | cytosol | 5.3.99.2 | PTGDS or HPGDS | - Closed in the default model.
MAR01329 | H+ + NADPH + prostaglandin D2 ⇌ NADP+ + prostaglandin F2alpha | cytosol | 1.1.1.188 | AKR1C3 | -
MAR01326 | NADP+ + prostaglandin F2alpha → H+ + NADPH + prostaglandin H2 | cytosol | 1.1.1.188 | AKR1C3 | 12543809, 7948008
MAR01339 | 12(S)-HHT + H+ + malonic-dialdehyde ⇌ prostaglandin H2 | cytosol | 5.3.99.5 | TBXAS1 | 6812567, 6440597, 11097184, 6440597
MAR01327 | NADP+ + prostaglandin F2alpha → H+ + NADPH + prostaglandin E2 | cytosol | 1.1.1.184, 1.1.1.189 | DHRS4 or CBR1 or CBR3 or AKR1C3 | -
MAR01336 | 15-dehydro-prostaglandin D2 + H+ + NADPH ⇌ NADP+ + prostaglandin D2 | cytosol | - | - | -
MAR01338 | 15-deoxy-delta-12,14-PGD2 + H2O ⇌ prostaglandin D2 | cytosol | - | - | -
MAR01383 | 9-deoxy-delta12-PGD2 + H2O ⇌ 2 H+ + prostaglandin D2 | cytosol | - | - | 9755286
MAR01333 | H2O + prostaglandin J2 ⇌ prostaglandin D2 | endoplasmic reticulum | - | - | 9755286, 10200320, 10200320, 11786541, 8521498, 8521498, 11786541
MAR01334 | 15-deoxy-PGD2 + H2O → prostaglandin D2 | cytosol | - | - | 8521498, 11786541 Closed in the default model.
MAR01335 | delta-12-prostaglandin J2 + H2O → prostaglandin D2 | endoplasmic reticulum | - | - | 9755286 Closed in the default model.
MAR01337 | 13,14-dihydro-15-keto-PGD2 ⇌ 15-dehydro-prostaglandin D2 + 2 H+ | cytosol | - | - | -
MAR01344 | 15-oxo-prostaglandin E2-glyceryl ester + H+ + NADPH ⇌ NADP+ + prostaglandin-PGE2-glyceryl ester | cytosol | 1.1.1.141 | HPGD | -
MAR01345 | H2O + prostaglandin-PGB2-glyceryl ester ⇌ prostaglandin-PGE2-glyceryl ester | cytosol | - | - | 11447235
MAR01350 | 2-arachidonoylglycerol + O2 → 12-hydroperoxyeicosatetraenoate-glyceryl-ester | cytosol | 1.14.99.1 | PTGS2 or PTGS1 | 12244105
MAR01370 | GSH + prostaglandin A2 ⇌ S-(PGA2)-glutathione | cytosol | 2.5.1.18 | MGST1 or GSTO2 or GSTP1 or MGST2 or GSTT2 or GSTZ1 or GSTT2B or GSTM1 or GSTM5 or GSTM3 or MGST3 or PTGES or GSTO1 or HPGDS or GSTM4 or GSTA4 or GSTA3 or GSTA5 or GSTK1 or GSTM2 or GSTA1 or GSTA2 | 9755286
MAR01374 | 15-deoxy-delta-12,14-PGJ2 + H2O ⇌ delta-12-prostaglandin J2 | cytosol | - | - | -
MAR01373 | delta-12-prostaglandin J2 ⇌ prostaglandin J2 | cytosol | - | - | -
MAR01332 | H2O + prostaglandin J2 → prostaglandin D2 | cytosol | - | - | 9755286, 10200320, 10200320, 11786541, 8521498, 8521498, 11786541 Closed in the default model.
MAR01367 | GSH + prostaglandin J2 ⇌ S-(PGJ2)-glutathione | cytosol | 1.1.1.188, 2.5.1.18 | MGST1 or GSTO2 or GSTP1 or MGST2 or GSTT2 or GSTZ1 or GSTT2B or GSTM1 or GSTM5 or GSTM3 or MGST3 or PTGES or GSTO1 or HPGDS or GSTM4 or GSTA4 or GSTA3 or GSTA5 or AKR1C3 or GSTK1 or GSTM2 or GSTA1 or GSTA2 | 9755286, 9755286
MAR01379 | delta-12-prostaglandin J2 + GSH ⇌ S-(9-deoxy-delta9,12-PGD2)-glutathione | cytosol | 2.5.1.18 | MGST1 or GSTO2 or GSTP1 or MGST2 or GSTT2 or GSTZ1 or GSTT2B or GSTM1 or GSTM5 or GSTM3 or MGST3 or PTGES or GSTO1 or HPGDS or GSTM4 or GSTA4 or GSTA3 or GSTA5 or GSTK1 or GSTM2 or GSTA1 or GSTA2 | 9755286
MAR01382 | H+ + NADPH + S-(9-deoxy-delta9,12-PGD2)-glutathione ⇌ NADP+ + S-(11-OH-9-deoxy-delta9,12-PGD2)-glutathione | cytosol | 1.1.1.188 | AKR1C3 | 9755286
MAR01375 | 15-deoxy-prostaglandin J2 + H2O → prostaglandin J2 | cytosol | - | - | 10200320, 8521498, 11786541 Closed in the default model.
MAR01376 | 15-deoxy-prostaglandin J2 + H2O → delta-12-prostaglandin J2 | cytosol | - | - | 11786541, 8521498, 11786541, 8521498 Closed in the default model.
MAR01384 | 9-deoxy-delta12-PGD2 + GSH ⇌ S-(9-deoxy-delta12-PGD2)-glutathione | cytosol | 2.5.1.18 | MGST1 or GSTO2 or GSTP1 or MGST2 or GSTT2 or GSTZ1 or GSTT2B or GSTM1 or GSTM5 or GSTM3 or MGST3 or PTGES or GSTO1 or HPGDS or GSTM4 or GSTA4 or GSTA3 or GSTA5 or GSTK1 or GSTM2 or GSTA1 or GSTA2 | 9755286
MAR01387 | H+ + NADPH + S-(9-deoxy-delta12-PGD2)-glutathione ⇌ NADP+ + S-(11-hydroxy-9-deoxy-delta12-PGD2)-glutathione | cytosol | 1.1.1.188 | AKR1C3 | 9755286
MAR01388 | dihomo-gamma-linolenate + O2 → 15-HpETrE | cytosol | 1.13.11.33 | ALOX15 or ALOX15B | - Closed in the default model.
MAR01389 | 15(S)-HETrE + H2O → 15-HpETrE + 2 H+ | cytosol | - | - | 10617998, 1329675 Closed in the default model.
MAR01390 | dihomo-gamma-linolenate + 2 O2 → prostaglandin G1 | cytosol | 1.14.99.1 | PTGS2 or PTGS1 | 9115911, 9732298
MAR01391 | dihomo-gamma-linolenate + 2 O2 → prostaglandin G1 | endoplasmic reticulum | 1.14.99.1 | PTGS2 or PTGS1 | 9115911, 9732298
MAR01393 | 2 H+ + prostaglandin G1 ⇌ H2O + prostaglandin H1 | endoplasmic reticulum | 1.14.99.1 | PTGS2 or PTGS1 | -
MAR01395 | H2O + prostaglandin A1 → prostaglandin E1 | cytosol | 4.2.1.- | RPP14 or SCARF2 | 234423 Closed in the default model.
MAR01394 | prostaglandin E1 ⇌ prostaglandin H1 | cytosol | 5.3.99.3 | PTGES3 or PTGES2 or PTGES | 9732298, 9115911
MAR01398 | GSH + prostaglandin A1 ⇌ S-(PGA1)-glutathione | cytosol | 2.5.1.18 | MGST1 or GSTO2 or GSTP1 or MGST2 or GSTT2 or GSTZ1 or GSTT2B or GSTM1 or GSTM5 or GSTM3 or MGST3 or PTGES or GSTO1 or HPGDS or GSTM4 or GSTA4 or GSTA3 or GSTA5 or GSTK1 or GSTM2 or GSTA1 or GSTA2 | 9755286
MAR01401 | prostaglandin A1 → prostaglandin C1 | cytosol | 5.3.3.9 | - | 234423 Closed in the default model.
MAR01402 | prostaglandin B1 → prostaglandin C1 | cytosol | 5.3.3.9 | - | 234423 Closed in the default model.

Genes: PTGS2, PTGS1, PTGIS, PTGES3, PTGES2, PTGES, TBXAS1, RPP14, SCARF2, AKR1C3, DHRS4, CBR1, CBR3, PTGDS, HPGDS, HPGD, FAAH, MGST1, GSTO2, GSTP1, MGST2, GSTT2, GSTZ1, GSTT2B, GSTM1, GSTM5, GSTM3, MGST3, GSTO1, GSTM4, GSTA4, GSTA3, GSTA5, GSTK1, GSTM2, GSTA1, GSTA2, ALOX15, ALOX15B

Subsystem: Prostaglandin biosynthesis